One subsystem of AGORA2 Cutibacterium acnes HL005PA4, a genome-scale metabolic model of Cutibacterium acnes HL005PA4, version 2.01: 4 reactions and 14 genes.

- Asparagusate + H+ + NADH ⇌ 3-Mercapto-2-mercaptomethylpropanoate + NAD+ in the cytosol. NADH:asparagusate oxidoreductase, encoded by WP_002524688.1.
- NADP+ + Protein dithiol ⇌ H+ + NADPH + Protein disulfide in the cytosol. NADPH protein-disulfide oxidoreductase, encoded by HMPREF9597_RS02250 or HMPREF9597_RS09635 or HMPREF9597_RS00930 or HMPREF9597_RS09675 or HMPREF9597_RS00535 or HMPREF9597_RS01670 or HMPREF9597_RS03830 or HMPREF9597_RS06790 or HMPREF9597_RS10580.
- ATP + Dephospho-CoA + H+ ⇌ Adenine + 2-(5-triphosphoribosyl)-3-dephospho-CoA in the cytosol. triphosphoribosyl-dephospho-CoA synthase, encoded by WP_002514629.1 or HMPREF9597_RS10990 or HMPREF9597_RS04775.
- H2O + Peptide-L-methionine + Oxidized thioredoxin ⇌ Peptide-L-methionine (R)-S-oxide + Reduced thioredoxin in the cytosol. Peptide-methionine thioredoxin-disulfide S-oxidoreductase, encoded by HMPREF9597_RS05120.

Genes: WP_002524688.1, HMPREF9597_RS02250, HMPREF9597_RS09635, HMPREF9597_RS00930, HMPREF9597_RS09675, HMPREF9597_RS00535, HMPREF9597_RS01670, HMPREF9597_RS03830, HMPREF9597_RS06790, HMPREF9597_RS10580, WP_002514629.1, HMPREF9597_RS10990, HMPREF9597_RS04775, HMPREF9597_RS05120

Subsystem: Others